One subsystem of Path2Models BMID000000140801, a genome-scale metabolic model of Nitratiruptor sp. (strain SB155-2): 34 reactions and 56 genes.
The model assigns no subsystems; reactions are grouped by the KEGG pathway of their KEGG reaction, so a group may be only a fragment of its pathway. Arrows are two-way because the pipeline did not curate directions.

1. Acetyl-CoA:carbon-dioxide ligase (ADP-forming), EC 6.4.1.2
   H(+) + malonyl-CoA(5-) + ADP + phosphate ⇌ acetyl-CoA(4-) + ATP + bicarbonate  (intracellular)
   Genes: NIS_0316 or NIS_1198 or NIS_1644 or NIS_1645
   KEGG R00742

2. Pyruvate:carbon-dioxide ligase (ADP-forming), EC 6.4.1.1
   pyruvate + ATP + bicarbonate ⇌ H(+) + oxaloacetate + ADP + phosphate  (intracellular)
   Genes: NIS_1303 or NIS_1302 or NIS_1304
   KEGG R00344

3. ATP:oxaloacetate carboxy-lyase (transphosphorylating;phosphoenolpyruvate-forming), EC 4.1.1.49
   CO(2) + ADP + phosphoenolpyruvate ⇌ ATP + oxaloacetate  (intracellular)
   Genes: NIS_0043 or MetaCyc_GHA5_43_MONOMER
   KEGG R00341

4. (S)-malate:NAD+ oxidoreductase, EC 1.1.1.299, 1.1.1.37, 1.1.1.38
   H(+) + NADH(2-) + oxaloacetate ⇌ NAD(+) + (S)-malate  (intracellular)
   Genes: NIS_0835 or MetaCyc_GHA5_1685_MONOMER or MetaCyc_GHA5_874_MONOMER
   KEGG R00342

5. (S)-malate hydro-lyase (fumarate-forming), EC 4.2.1.2
   H2O + fumarate(2-) ⇌ (S)-malate  (intracellular)
   Genes: NIS_0836 or NIS_0837 or MetaCyc_GHA5_875_MONOMER or MetaCyc_GHA5_876_MONOMER
   KEGG R01082

6. (S)-Malate:NADP+ oxidoreductase(oxaloacetate-decarboxylating), EC 1.1.1.38, 1.1.1.39, 1.1.1.40, 4.1.1.3
   CO(2) + pyruvate + NADPH ⇌ NADP(+) + (S)-malate  (intracellular)
   Genes: NIS_1640 or MetaCyc_GHA5_1685_MONOMER
   KEGG R00216

7. (S)-malate:NAD+ oxidoreductase (decarboxylating), EC 1.1.1.38, 1.1.1.39, 1.1.1.40, 4.1.1.3
   NAD(+) + (S)-malate ⇌ NADH(2-) + CO(2) + pyruvate  (intracellular)
   Genes: NIS_1640 or MetaCyc_GHA5_1685_MONOMER
   KEGG R00214

8. pyruvate:thiamin diphosphate acetaldehydetransferase (decarboxylating), EC 1.2.4.1, 2.2.1.6, 4.1.1.1
   H(+) + H(+) + pyruvate + Thiamine diphosphate ⇌ CO(2) + 2-Hydroxyethyl-ThPP  (intracellular)
   Genes: NIS_0933 or NIS_0934 or NIS_0810 or NIS_0811 or NIS_0931 or NIS_0932 or NIS_1602 or NIS_1603 or NIS_1604 or NIS_1605 or MetaCyc_GHA5_972_MONOMER or MetaCyc_GHA5_973_MONOMER
   KEGG R00014

9. R03270, EC 1.2.4.1
   H(+) + [Dihydrolipoyllysine-residue acetyltransferase] S-acetyldihydrolipoyllysine + Thiamine diphosphate ⇌ 2-Hydroxyethyl-ThPP + Enzyme N6-(lipoyl)lysine  (intracellular)
   Genes: NIS_0933 or NIS_0934 or NIS_0931 or NIS_0932 or NIS_1602 or NIS_1603 or NIS_1604 or NIS_1605
   KEGG R03270

10. enzyme N6-(dihydrolipoyl)lysine:NAD+ oxidoreductase, EC 1.8.1.4
   H(+) + NADH(2-) + Enzyme N6-(lipoyl)lysine ⇌ dihydrolipoylprotein + NAD(+)  (intracellular)
   Genes: NIS_0931 or NIS_0841 or NIS_0842 or NIS_0843 or NIS_0844 or NIS_0932 or NIS_0933 or NIS_0934 or NIS_1602 or NIS_1603 or NIS_1604 or NIS_1605
   KEGG R07618

11. acetyl-CoA:enzyme N6-(dihydrolipoyl)lysine S-acetyltransferase, EC 2.3.1.12
   dihydrolipoylprotein + acetyl-CoA(4-) ⇌ CoA + [Dihydrolipoyllysine-residue acetyltransferase] S-acetyldihydrolipoyllysine  (intracellular)
   Genes: NIS_0932 or NIS_0931 or NIS_0933 or NIS_0934 or NIS_1602 or NIS_1603 or NIS_1604 or NIS_1605
   KEGG R02569

12. (R)-Lactate:NAD+ oxidoreductase, EC 1.1.1.28
   H(+) + NADH(2-) + pyruvate ⇌ (R)-lactate + NAD(+)  (intracellular)
   Genes: NIS_0056 or MetaCyc_GHA5_56_MONOMER
   KEGG R00704

13. Acetaldehyde:NAD+ oxidoreductase, EC 1.17.1.4, 1.2.1.18, 1.2.1.19, 1.2.1.21, 1.2.1.22, 1.2.1.24, 1.2.1.28, 1.2.1.3, 1.2.1.31, 1.2.1.32, 1.2.1.36, 1.2.1.39, 1.2.1.41, 1.2.1.46, 1.2.1.47, 1.2.1.48, 1.2.1.5, 1.2.1.69, 1.2.1.8, 1.5.1.12
   H2O + acetaldehyde + NAD(+) ⇌ 2 H(+) + NADH(2-) + acetate  (intracellular)
   Genes: MetaCyc_GHA5_1586_MONOMER
   KEGG R00710

14. ATP:acetate adenylyltransferase, EC 6.2.1.1
   H(+) + acetate + ATP ⇌ diphosphate(3-) + acetyl AMP  (intracellular)
   Genes: NIS_0521
   KEGG R00316

15. acetyl adenylate:CoA acetyltransferase, EC 6.2.1.1
   H(+) + AMP + acetyl-CoA(4-) ⇌ CoA + acetyl AMP  (intracellular)
   Genes: NIS_0521
   KEGG R00236

16. Acetate:CoA ligase (ADP-forming), EC 6.2.1.13
   CoA + acetate + ATP ⇌ acetyl-CoA(4-) + ADP + phosphate  (intracellular)
   Genes: NIS_0521 or MetaCyc_GHA5_963_MONOMER
   KEGG R00229

17. pyruvate:ferredoxin 2-oxidoreductase (CoA-acetylating), EC 1.2.7.-, 1.2.7.1
   H(+) + CO(2) + reduced ferredoxin + acetyl-CoA(4-) ⇌ CoA + oxidized ferredoxin + pyruvate  (intracellular)
   Genes: NIS_1602 or NIS_1603 or NIS_1604 or NIS_1605 or NIS_0931 or NIS_0932 or NIS_0933 or NIS_0934 or MetaCyc_GHA5_1647_MONOMER or MetaCyc_GHA5_1648_MONOMER or MetaCyc_GHA5_1649_MONOMER or MetaCyc_GHA5_1650_MONOMER
   KEGG R01196

18. ATP:pyruvate 2-O-phosphotransferase, EC 2.7.1.40
   pyruvate + ATP ⇌ H(+) + ADP + phosphoenolpyruvate  (intracellular)
   Genes: NIS_1773 or NIS_0395 or NIS_0923 or MetaCyc_GHA5_1821_MONOMER
   KEGG R00200

19. ATP:pyruvate,water phosphotransferase, EC 2.7.9.2
   H2O + pyruvate + ATP ⇌ 2 H(+) + AMP + phosphoenolpyruvate + phosphate  (intracellular)
   Genes: NIS_0923 or NIS_1773 or MetaCyc_GHA5_962_MONOMER
   KEGG R00199

20. NTP:pyruvate O2-phosphotransferase, EC 2.7.1.40
   pyruvate + ribonucleoside triphosphate ⇌ ribonucleoside diphosphate + phosphoenolpyruvate  (intracellular)
   Genes: NIS_1773 or NIS_0923
   KEGG R02320

21. phosphate:oxaloacetate carboxy-lyase (adding phosphate;phosphoenolpyruvate-forming), EC 4.1.1.31
   H(+) + oxaloacetate + phosphate ⇌ CO(2) + H2O + phosphoenolpyruvate  (intracellular)
   Genes: NIS_0043
   KEGG R00345

22. oxaloacetate carboxy-lyase (pyruvate-forming), EC 1.1.1.38, 1.1.1.40, 4.1.1.-, 4.1.1.3
   H(+) + oxaloacetate ⇌ CO(2) + pyruvate  (intracellular)
   Genes: NIS_1302 or NIS_1304 or NIS_1303 or MetaCyc_GHA5_1346_MONOMER or MetaCyc_GHA5_1347_MONOMER or MetaCyc_GHA5_1348_MONOMER
   KEGG R00217, R00219

23. GTP:oxaloacetate carboxy-lyase (adding GTP;phosphoenolpyruvate-forming), EC 4.1.1.32
   H(+) + oxaloacetate + GTP ⇌ CO(2) + GDP(2-) + phosphoenolpyruvate  (intracellular)
   Genes: NIS_0043
   KEGG R00431

24. ITP:oxaloacetate carboxy-lyase (adding ITP; phosphoenolpyruvate-forming), EC 4.1.1.32, 4.1.1.49
   H(+) + CO(2) + phosphoenolpyruvate + IDP ⇌ ITP(3-) + oxaloacetate  (intracellular)
   Genes: NIS_0043
   KEGG R00726

25. (S)-malate:NADP+ oxidoreductase, EC 1.1.1.299, 1.1.1.82
   H(+) + oxaloacetate + NADPH ⇌ NADP(+) + (S)-malate  (intracellular)
   Genes: NIS_0835
   KEGG R00343

26. acetyl-CoA:glyoxylate C-acetyltransferase (thioester-hydrolysing, carboxymethyl-forming), EC 2.3.3.9, 4.1.3.2
   H2O + acetyl-CoA(4-) + glyoxylate ⇌ H(+) + CoA + (S)-malate  (intracellular)
   KEGG R00472

27. Acetaldehyde:NADP+ oxidoreductase, EC 1.2.1.3, 1.2.1.4, 1.2.1.5
   H2O + NADP(+) + acetaldehyde ⇌ 2 H(+) + acetate + NADPH  (intracellular)
   KEGG R00711

28. ATP:acetate phosphotransferase, EC 2.7.2.1, 2.7.2.15
   acetyl phosphate(2-) + ADP ⇌ acetate + ATP  (intracellular)
   Genes: MetaCyc_GHA5_136_MONOMER
   KEGG R00315

29. Acetyl-CoA:formate C-acetyltransferase, EC 1.97.1.4, 2.3.1.54
   CoA + pyruvate ⇌ acetyl-CoA(4-) + formate  (intracellular)
   Genes: NIS_0931 or NIS_0932 or NIS_0933 or NIS_0934 or NIS_1602 or NIS_1603 or NIS_1604 or NIS_1605
   KEGG R00212

30. acetyl-CoA:3-methyl-2-oxobutanoate C-acetyltransferase (thioester-hydrolysing, carboxymethyl-forming), EC 2.3.3.13, 4.1.3.12
   H2O + acetyl-CoA(4-) + 3-methyl-2-oxobutanoate ⇌ H(+) + CoA + (2S)-2-isopropylmalate(2-)  (intracellular)
   Genes: NIS_1407 or MetaCyc_GHA5_1452_MONOMER
   KEGG R01213

31. acetaldehyde:NAD+ oxidoreductase (CoA-acetylating), EC 1.2.1.10
   H(+) + NADH(2-) + acetyl-CoA(4-) ⇌ CoA + acetaldehyde + NAD(+)  (intracellular)
   Genes: MetaCyc_GHA5_1586_MONOMER
   KEGG R00228

32. (S)-Lactate:NAD+ oxidoreductase, EC 1.1.1.27
   H(+) + NADH(2-) + pyruvate ⇌ (S)-lactate + NAD(+)  (intracellular)
   Genes: MetaCyc_GHA5_874_MONOMER
   KEGG R00703

33. acetyl-CoA:phosphate acetyltransferase, EC 2.3.1.8
   CoA + acetyl phosphate(2-) ⇌ acetyl-CoA(4-) + phosphate  (intracellular)
   KEGG R00230

34. Succinate:ubiquinone oxidoreductase, EC 1.3.5.1
   succinate(2-) + Ubiquinone ⇌ Ubiquinol + fumarate(2-)  (intracellular)
   Genes: NIS_0688 or NIS_0689 or NIS_0690
   KEGG R02164

Subsystem: Pyruvate metabolism